One subsystem of Hyphomicrobium-nitrativorans (paromita98/RECONSTRUCTION-OF-GENOME-SCALE-METABOLIC-MODEL), a genome-scale metabolic model of Hyphomicrobium nitrativorans: 19 reactions and 8 genes.

1. (S)-malate:NAD+ oxidoreductase, EC 1.1.1.37
   NAD + L-Malate <-> H+ + NADH + Oxaloacetate  (cytosol)
   Genes: NC_022997_1_500410_501351

2. acetyl-CoA:oxaloacetate C-acetyltransferase (thioester-hydrolysing), EC 2.3.3.3, 2.3.3.16, 2.3.3.1, 4.1.3.7
   H2O + Acetyl-CoA + Oxaloacetate -> H+ + CoA + Citrate  (cytosol)

3. citrate hydroxymutase, EC 4.2.1.3, 4.2.1.4
   Citrate <-> Isocitrate  (cytosol)

4. Isocitrate:NAD+ oxidoreductase (decarboxylating), EC 1.1.1.87, 1.1.1.286
   NAD + Isocitrate -> CO2 + NADH + 2-Oxoglutarate  (cytosol)

5. isocitrate hydro-lyase (cis-aconitate-forming), EC 4.2.1.3, 4.2.1.4
   Isocitrate <-> H2O + cis-Aconitate  (cytosol)

6. citrate hydro-lyase (cis-aconitate-forming), EC 4.2.1.3, 4.2.1.4
   Citrate <-> H2O + cis-Aconitate  (cytosol)

7. isocitrate hydro-lyase (cis-aconitate-forming), EC 4.2.1.3, 4.2.1.4
   D-threo-Isocitric acid <-> H2O + cis-Aconitate  (cytosol)

8. isocitrate hydro-lyase (cis-aconitate-forming), EC 4.2.1.3, 4.2.1.4
   D-erythro-Isocitric acid <-> H2O + cis-Aconitate  (cytosol)

9. citrate hydroxymutase, EC 4.2.1.3, 4.2.1.4
   Citrate <-> D-threo-Isocitric acid  (cytosol)

10. citrate hydroxymutase, EC 4.2.1.3, 4.2.1.4
   Citrate <-> D-erythro-Isocitric acid  (cytosol)

11. (S)-malate hydro-lyase (fumarate-forming), EC 4.2.1.2
   L-Malate <-> H2O + Fumarate  (cytosol)
   Genes: NC_022997_1_3262316_3260946

12. fumarate reductase, EC 1.3.5.1
   Fumarate + Menaquinol 8 -> Succinate + Menaquinone 8  (cytosol)
   Genes: NC_022997_1_384419_382635 or NC_022997_1_496259_496945

13. Succinate:CoA ligase (ADP-forming), EC 6.2.1.5
   ATP + CoA + Succinate <-> ADP + Phosphate + Succinyl-CoA  (cytosol)
   Genes: (NC_022997_1_3288383_3289540 or NC_022997_1_501510_502697) and (NC_022997_1_3289574_3290452 or NC_022997_1_502752_503645)

14. fumarate reductase complex (i.e. FRD, involved in anaerobic respiration, repressed in aerobic respiration), EC 1.3.5.1
   Succinate + Ubiquinone-8 -> Fumarate + Ubiquinol-8  (cytosol)
   Genes: NC_022997_1_384419_382635 or NC_022997_1_496259_496945

15. fumarate reductase, EC 1.3.5.1
   Fumarate + 2-Demethylmenaquinol 8 -> Succinate + 2-Demethylmenaquinone 8  (cytosol)
   Genes: NC_022997_1_384419_382635 or NC_022997_1_496259_496945

16. Succinic dehydrogenase, EC 1.3.5.1
   Succinate + Ubiquinone-6 -> Fumarate + Ubiquinol-6  (cytosol)
   Genes: NC_022997_1_384419_382635 or NC_022997_1_496259_496945

17. succinate dehydrogenase (menaquinol 7:0 proton), EC 1.3.5.1
   Fumarate [cytosol] + mql7 [extracellular space] <-> Succinate [cytosol] + Menaquinone 7 [extracellular space]
   Genes: NC_022997_1_384419_382635 or NC_022997_1_496259_496945

18. succinate dehydrogenase (methylmenaquinol 7: 0proton), EC 1.3.5.1
   Fumarate [cytosol] + methymenaquinol 7 [extracellular space] -> Succinate [cytosol] + methylmenaquinone 7 [extracellular space]
   Genes: NC_022997_1_384419_382635 or NC_022997_1_496259_496945

19. Itaconate:CoA ligase (ADP-forming), EC 6.2.1.5
   H+ + ATP + CoA + Itaconate <-> ADP + Phosphate + Itaconyl-CoA  (cytosol)
   Genes: (NC_022997_1_3288383_3289540 or NC_022997_1_501510_502697) and (NC_022997_1_3289574_3290452 or NC_022997_1_502752_503645)

Genes: NC_022997_1_500410_501351, NC_022997_1_3288383_3289540, NC_022997_1_501510_502697, NC_022997_1_3289574_3290452, NC_022997_1_502752_503645, NC_022997_1_3262316_3260946, NC_022997_1_384419_382635, NC_022997_1_496259_496945

Subsystem: TCA cycle II (plants and fungi)